Transport, extracellular in an organism or community that the file does not name
Subsystem of 15070 (SBRG/Pseudomonas_putida_GEMs), a genome-scale metabolic model of an organism or community that the file does not name. It holds 3 reactions.
The model file names no subsystems; reactions are grouped by the subsystem or pathway that their identifiers have in BiGG, VMH, KEGG or MetaCyc, so a group may be only a fragment of its pathway.

- 2 Hydroxybutyrate [extracellular space] + H+ [extracellular space] <-> 2 Hydroxybutyrate [cytosol] + H+ [cytosol]. 2 hydroxybutyrate cotransport with proton, no gene assigned.
- L Sorbose [extracellular space] <-> L Sorbose [cytosol]. L sorbose reversible transport, no gene assigned.
- D-Xylose [extracellular space] <-> D-Xylose [cytosol]. D xylose reversible transport, no gene assigned.